A KEGG organism pathway
Organism: Hydrogenobaculum sp. HO (Prokaryotes > Bacteria > Aquificota > Hydrogenobaculum)
Genes are placed on KEGG's reference pathway by orthology. The organism may not use every step.

Reaction sequence 1 (genes listed for only part of it):
1) Acetyl-CoA <=> Pyruvate. 2 Reduced ferredoxin + Acetyl-CoA + CO2 + 2 H+ <=> 2 Oxidized ferredoxin + Pyruvate + CoA (R01196, EC 1.2.7.1, 1.2.7.11). Catalysed by pyruvate ferredoxin oxidoreductase alpha subunit: HydHO_0044, HydHO_1613; pyruvate ferredoxin oxidoreductase beta subunit: HydHO_0043, HydHO_1614; pyruvate ferredoxin oxidoreductase delta subunit: HydHO_0041, HydHO_1054; pyruvate ferredoxin oxidoreductase gamma subunit: HydHO_0042, HydHO_1615; 2-oxoglutarate/2-oxoacid ferredoxin oxidoreductase subunit alpha: HydHO_0083, HydHO_1417; 2-oxoglutarate/2-oxoacid ferredoxin oxidoreductase subunit beta: HydHO_0525, HydHO_1418.
2) Pyruvate <=> Phosphoenolpyruvate. ATP + Pyruvate + H2O <=> AMP + Phosphoenolpyruvate + Orthophosphate (R00199, EC 2.7.9.2). Catalysed by pyruvate, water dikinase: HydHO_1563.
3) Phosphoenolpyruvate <=> Oxaloacetate. Reaction R00345. No gene is listed for this step.
* Alternative to steps 2-3: Pyruvate <=> Oxaloacetate. ATP + Pyruvate + HCO3- <=> ADP + Orthophosphate + Oxaloacetate (R00344, EC 6.4.1.1). Catalysed by pyruvate carboxylase subunit A: HydHO_0776; pyruvate carboxylase subunit B: HydHO_0620.
4) Oxaloacetate <=> (S)-Malate. (S)-Malate + NAD+ <=> Oxaloacetate + NADH + H+ (R00342, EC 1.1.1.37). Catalysed by malate dehydrogenase: HydHO_0597.
5) (S)-Malate <=> Fumarate. (S)-Malate <=> Fumarate + H2O (R01082, EC 4.2.1.2). Catalysed by fumarate hydratase, class II: HydHO_0483.
6) Fumarate <=> Succinate. Succinate + NAD+ <=> Fumarate + NADH + H+ (R00402, EC 1.3.1.6). Catalysed by NADH-dependent fumarate reductase subunit A: HydHO_0624; NADH-dependent fumarate reductase subunit C: HydHO_1564.
7) Succinate <=> Succinyl-CoA. ATP + Succinate + CoA <=> ADP + Orthophosphate + Succinyl-CoA (R00405, EC 6.2.1.5). Catalysed by succinyl-CoA synthetase alpha subunit: HydHO_0919; succinyl-CoA synthetase beta subunit: HydHO_0920.
8) Succinyl-CoA <=> 2-Oxoglutarate. 2 Reduced ferredoxin + Succinyl-CoA + CO2 + 2 H+ <=> 2 Oxidized ferredoxin + 2-Oxoglutarate + CoA (R01197, EC 1.2.7.11, 1.2.7.3). Catalysed by 2-oxoglutarate/2-oxoacid ferredoxin oxidoreductase subunit alpha: HydHO_0083, HydHO_1417; 2-oxoglutarate/2-oxoacid ferredoxin oxidoreductase subunit beta: HydHO_0525, HydHO_1418.
9) 2-Oxoglutarate <=> Isocitrate. Isocitrate + NADP+ <=> 2-Oxoglutarate + CO2 + NADPH + H+ (R00267, EC 1.1.1.42). Catalysed by isocitrate dehydrogenase: HydHO_1413.
10) Isocitrate <=> cis-Aconitate. Isocitrate <=> cis-Aconitate + H2O (R01900, EC 4.2.1.3). Catalysed by aconitate hydratase: HydHO_0598.
11) cis-Aconitate <=> Citrate. Citrate <=> cis-Aconitate + H2O (R01325, EC 4.2.1.3). Catalysed by aconitate hydratase: HydHO_0598.
12) Citrate <=> (3S)-Citryl-CoA. ATP + Citrate + CoA <=> ADP + Orthophosphate + (3S)-Citryl-CoA (R01322, EC 6.2.1.18). Catalysed by citryl-CoA synthetase large subunit: HydHO_1257; citryl-CoA synthetase small subunit: HydHO_1256.
13) (3S)-Citryl-CoA <=> Oxaloacetate + Acetyl-CoA. (3S)-Citryl-CoA <=> Acetyl-CoA + Oxaloacetate (R00354, EC 4.1.3.34). Catalysed by citryl-CoA lyase: HydHO_1362.

Reaction sequence 2:
1) beta-D-Glucose 6-phosphate <=> D-Glucono-1,5-lactone 6-phosphate. beta-D-Glucose 6-phosphate + NADP+ <=> D-Glucono-1,5-lactone 6-phosphate + NADPH + H+ (R02736, EC 1.1.1.363, 1.1.1.49). Catalysed by glucose-6-phosphate 1-dehydrogenase: HydHO_1270. Alternatively: beta-D-Glucose 6-phosphate + NAD+ <=> D-Glucono-1,5-lactone 6-phosphate + NADH + H+ (R10907, EC 1.1.1.363). Catalysed by glucose-6-phosphate 1-dehydrogenase: HydHO_1270.
2) D-Glucono-1,5-lactone 6-phosphate <=> 6-Phospho-D-gluconate. D-Glucono-1,5-lactone 6-phosphate + H2O <=> 6-Phospho-D-gluconate (R02035, EC 3.1.1.31). Catalysed by 6-phosphogluconolactonase: HydHO_1271.
3) 6-Phospho-D-gluconate <=> D-Ribulose 5-phosphate. 6-Phospho-D-gluconate + NADP+ <=> D-Ribulose 5-phosphate + CO2 + NADPH + H+ (R01528, EC 1.1.1.44). Catalysed by 6-phosphogluconate dehydrogenase: HydHO_1269. Alternatively: 6-Phospho-D-gluconate + NAD+ <=> D-Ribulose 5-phosphate + CO2 + NADH + H+ (R10221, EC 1.1.1.343). Catalysed by 6-phosphogluconate dehydrogenase: HydHO_1269.
4) D-Ribulose 5-phosphate <=> D-Xylulose 5-phosphate (R01529, EC 5.1.3.1). Catalysed by ribulose-phosphate 3-epimerase: HydHO_0880.
5) From the product of step 3: D-Ribulose 5-phosphate <=> D-Ribose 5-phosphate. D-Ribose 5-phosphate <=> D-Ribulose 5-phosphate (R01056, EC 5.3.1.6). Catalysed by ribose 5-phosphate isomerase B: HydHO_0352.
6) D-Ribose 5-phosphate + D-Xylulose 5-phosphate <=> Sedoheptulose 7-phosphate + D-Glyceraldehyde 3-phosphate. Sedoheptulose 7-phosphate + D-Glyceraldehyde 3-phosphate <=> D-Ribose 5-phosphate + D-Xylulose 5-phosphate (R01641, EC 2.2.1.1). Catalysed by transketolase: HydHO_1300.
7) Sedoheptulose 7-phosphate + D-Glyceraldehyde 3-phosphate <=> D-Erythrose 4-phosphate + D-Fructose 6-phosphate (R08575, EC 2.2.1.2). Catalysed by transaldolase: HydHO_0810.
8) D-Erythrose 4-phosphate + D-Xylulose 5-phosphate <=> D-Fructose 6-phosphate + D-Glyceraldehyde 3-phosphate. D-Fructose 6-phosphate + D-Glyceraldehyde 3-phosphate <=> D-Erythrose 4-phosphate + D-Xylulose 5-phosphate (R01067, EC 2.2.1.1). Catalysed by transketolase: HydHO_1300.
9) D-Fructose 6-phosphate <=> alpha-D-Glucose 6-phosphate. alpha-D-Glucose 6-phosphate <=> D-Fructose 6-phosphate (R13199, EC 5.3.1.9). Catalysed by glucose/mannose-6-phosphate isomerase: HydHO_0167.
10) alpha-D-Glucose 6-phosphate <=> beta-D-Glucose 6-phosphate (R02739, EC 5.3.1.9). Catalysed by glucose/mannose-6-phosphate isomerase: HydHO_0167.

Reaction sequence 3 (genes listed for only part of it):
1) CO2 + D-Ribulose 1,5-bisphosphate <=> 3-Phospho-D-glycerate. Reaction R00024. No gene is listed for this step.
2) 3-Phospho-D-glycerate <=> 3-Phospho-D-glyceroyl phosphate. ATP + 3-Phospho-D-glycerate <=> ADP + 3-Phospho-D-glyceroyl phosphate (R01512, EC 2.7.2.3). Catalysed by phosphoglycerate kinase: HydHO_0735.
3) 3-Phospho-D-glyceroyl phosphate <=> D-Glyceraldehyde 3-phosphate. D-Glyceraldehyde 3-phosphate + Orthophosphate + NAD+ <=> 3-Phospho-D-glyceroyl phosphate + NADH + H+ (R01061, EC 1.2.1.12). Catalysed by glyceraldehyde 3-phosphate dehydrogenase (phosphorylating): HydHO_0461.
4) D-Glyceraldehyde 3-phosphate <=> Glycerone phosphate (R01015, EC 5.3.1.1). Catalysed by triosephosphate isomerase (TIM): HydHO_1340.
5) D-Glyceraldehyde 3-phosphate + Glycerone phosphate <=> D-Fructose 1,6-bisphosphate. D-Fructose 1,6-bisphosphate <=> Glycerone phosphate + D-Glyceraldehyde 3-phosphate (R01068, EC 4.1.2.13). Catalysed by fructose 1,6-bisphosphate aldolase/phosphatase: HydHO_0599; fructose-bisphosphate aldolase / 6-deoxy-5-ketofructose 1-phosphate synthase: HydHO_0183; fructose-bisphosphate aldolase / 2-amino-3,7-dideoxy-D-threo-hept-6-ulosonate synthase: HydHO_1566.
6) D-Fructose 1,6-bisphosphate <=> D-Fructose 6-phosphate. D-Fructose 1,6-bisphosphate + H2O <=> D-Fructose 6-phosphate + Orthophosphate (R00762, EC 3.1.3.11). Catalysed by fructose 1,6-bisphosphate aldolase/phosphatase: HydHO_0599.
7) D-Fructose 6-phosphate + D-Glyceraldehyde 3-phosphate <=> D-Erythrose 4-phosphate + D-Xylulose 5-phosphate. Reaction R01067 (HydHO_1300), as in step 8 of reaction sequence 2.
8) D-Erythrose 4-phosphate + Glycerone phosphate <=> Sedoheptulose 1,7-bisphosphate. Reaction R01829. No gene is listed for this step.
9) From the product of step 7: D-Erythrose 4-phosphate + D-Fructose 6-phosphate <=> Sedoheptulose 7-phosphate + D-Glyceraldehyde 3-phosphate. Reaction R08575 (HydHO_0810), as in step 7 of reaction sequence 2.
10) From the product of step 8: Sedoheptulose 1,7-bisphosphate <=> Sedoheptulose 7-phosphate. Reaction R01845. No gene is listed for this step.
11) Sedoheptulose 7-phosphate + D-Glyceraldehyde 3-phosphate <=> D-Ribose 5-phosphate + D-Xylulose 5-phosphate. Reaction R01641 (HydHO_1300), as in step 6 of reaction sequence 2.
12) D-Ribose 5-phosphate <=> D-Ribulose 5-phosphate. Reaction R01056 (HydHO_0352), as in step 5 of reaction sequence 2.
13) From the product of step 11: D-Xylulose 5-phosphate <=> D-Ribulose 5-phosphate. Reaction R01529 (HydHO_0880), as in step 4 of reaction sequence 2.
14) D-Ribulose 5-phosphate <=> D-Ribulose 1,5-bisphosphate. Reaction R01523. No gene is listed for this step.

Further reactions:
* Acetyl-CoA <=> Malonyl-CoA. ATP + Acetyl-CoA + HCO3- <=> ADP + Orthophosphate + Malonyl-CoA (R00742, EC 6.4.1.2). Catalysed by acetyl-CoA carboxylase, biotin carboxylase subunit: HydHO_1360; acetyl-CoA carboxylase carboxyl transferase subunit alpha: HydHO_1021; acetyl-CoA carboxylase carboxyl transferase subunit beta: HydHO_0824; acetyl-CoA carboxylase biotin carboxyl carrier protein: HydHO_0337.
* Isocitrate <=> Oxalosuccinate. Isocitrate + NADP+ <=> Oxalosuccinate + NADPH + H+ (R01899, EC 1.1.1.42). Catalysed by isocitrate dehydrogenase: HydHO_1413.
* Oxalosuccinate <=> 2-Oxoglutarate. Oxalosuccinate <=> 2-Oxoglutarate + CO2 (R00268, EC 1.1.1.42). Catalysed by isocitrate dehydrogenase: HydHO_1413.
* 2-Oxoglutarate <=> L-Glutamate. L-Glutamate + NADP+ + H2O <=> 2-Oxoglutarate + Ammonia + NADPH + H+ (R00248, EC 1.4.1.13). Catalysed by glutamate synthase (NADPH) large chain: HydHO_1206; glutamate synthase (NADPH) small chain: HydHO_1064.
* 5-Aminopentanoate <=> 5-Oxopentanoate. 5-Aminopentanoate + 2-Oxoglutarate <=> 5-Oxopentanoate + L-Glutamate (R02274, EC 2.6.1.48). Catalysed by 4-aminobutyrate aminotransferase / (S)-3-amino-2-methylpropionate transaminase / 5-aminovalerate transaminase: HydHO_0035.
* Glycine <=> L-Serine. 5,10-Methylenetetrahydrofolate + Glycine + H2O <=> Tetrahydrofolate + L-Serine (R00945, EC 2.1.2.1). Catalysed by glycine hydroxymethyltransferase: HydHO_0488.
* 2-Phospho-D-glycerate <=> Phosphoenolpyruvate. 2-Phospho-D-glycerate <=> Phosphoenolpyruvate + H2O (R00658, EC 4.2.1.11). Catalysed by enolase 1/2/3: HydHO_1243.
* Coenzyme M 7-mercaptoheptanoylthreonine-phosphate heterodisulfide <=> Coenzyme B + Coenzyme M. Coenzyme B + Coenzyme M + 2 Oxidized ferredoxin <=> Coenzyme M 7-mercaptoheptanoylthreonine-phosphate heterodisulfide + 2 Reduced ferredoxin + 2 H+ (R11931, EC 1.8.7.3). Catalysed by heterodisulfide reductase subunit A2: HydHO_1075; heterodisulfide reductase subunit B2: HydHO_1072, HydHO_1076; heterodisulfide reductase subunit C2: HydHO_1073, HydHO_1077.
* Coenzyme M 7-mercaptoheptanoylthreonine-phosphate heterodisulfide <=> Coenzyme B + Coenzyme M. Coenzyme B + Coenzyme M + 2 Coenzyme F420 + 2 Reduced ferredoxin + 2 H+ <=> Coenzyme M 7-mercaptoheptanoylthreonine-phosphate heterodisulfide + 2 Reduced coenzyme F420 + 2 Oxidized ferredoxin (R11928, EC 1.8.98.4). Catalysed by heterodisulfide reductase subunit A2: HydHO_1075; heterodisulfide reductase subunit B2: HydHO_1072, HydHO_1076; heterodisulfide reductase subunit C2: HydHO_1073, HydHO_1077.
* Coenzyme M 7-mercaptoheptanoylthreonine-phosphate heterodisulfide <=> Coenzyme B + Coenzyme M. Coenzyme B + Coenzyme M + 2 Reduced ferredoxin + 2 H+ <=> Coenzyme M 7-mercaptoheptanoylthreonine-phosphate heterodisulfide + 2 Oxidized ferredoxin + 2 Hydrogen (R11943, EC 1.8.98.5). Catalysed by heterodisulfide reductase subunit A2: HydHO_1075; heterodisulfide reductase subunit B2: HydHO_1072, HydHO_1076; heterodisulfide reductase subunit C2: HydHO_1073, HydHO_1077.
* Coenzyme M 7-mercaptoheptanoylthreonine-phosphate heterodisulfide <=> Coenzyme B + Coenzyme M. Coenzyme B + Coenzyme M + 2 Reduced ferredoxin + 2 CO2 + 2 H+ <=> Coenzyme M 7-mercaptoheptanoylthreonine-phosphate heterodisulfide + 2 Oxidized ferredoxin + 2 Formate (R11944, EC 1.8.98.6). Catalysed by heterodisulfide reductase subunit A2: HydHO_1075; heterodisulfide reductase subunit B2: HydHO_1072, HydHO_1076; heterodisulfide reductase subunit C2: HydHO_1073, HydHO_1077.
* Acetate <=> Acetyl-CoA. ATP + Acetate + CoA <=> AMP + Diphosphate + Acetyl-CoA (R00235, EC 6.2.1.1). Catalysed by acetyl-CoA synthetase: HydHO_0090.
* 10-Formyltetrahydrofolate <=> 5,10-Methenyltetrahydrofolate. 5,10-Methenyltetrahydrofolate + H2O <=> 10-Formyltetrahydrofolate + H+ (R01655, EC 3.5.4.9). Catalysed by methylenetetrahydrofolate dehydrogenase (NADP+) / methenyltetrahydrofolate cyclohydrolase: HydHO_0889.
* 5,10-Methenyltetrahydrofolate <=> 5,10-Methylenetetrahydrofolate. 5,10-Methylenetetrahydrofolate + NADP+ <=> 5,10-Methenyltetrahydrofolate + NADPH (R01220, EC 1.5.1.5). Catalysed by methylenetetrahydrofolate dehydrogenase (NADP+) / methenyltetrahydrofolate cyclohydrolase: HydHO_0889.
* 5,10-Methylenetetrahydrofolate <=> 5-Methyltetrahydrofolate. 5-Methyltetrahydrofolate + NAD+ <=> 5,10-Methylenetetrahydrofolate + NADH + H+ (R07168, EC 1.5.1.54). Catalysed by methylenetetrahydrofolate reductase (NADH): HydHO_1511.
* (2R)-3-Sulfolactate <=> 3-Sulfopyruvate. (2R)-3-Sulfolactate + NAD+ <=> 3-Sulfopyruvate + NADH + H+ (R07136, EC 1.1.1.37). Catalysed by malate dehydrogenase: HydHO_0597.
* L-Aspartate <=> 4-Phospho-L-aspartate. ATP + L-Aspartate <=> ADP + 4-Phospho-L-aspartate (R00480, EC 2.7.2.4). Catalysed by aspartate kinase: HydHO_0784.
* 4-Phospho-L-aspartate <=> L-Aspartate 4-semialdehyde. L-Aspartate 4-semialdehyde + Orthophosphate + NADP+ <=> 4-Phospho-L-aspartate + NADPH + H+ (R02291, EC 1.2.1.11). Catalysed by aspartate-semialdehyde dehydrogenase: HydHO_0391.
* Thiosulfate <=> Tetrathionate. 2 Thiosulfate + Decylubiquinone <=> Tetrathionate + Decylubiquinol (R07177, EC 1.8.5.2). Catalysed by thiosulfate dehydrogenase (quinone): HydHO_1309.
* Glycolate <=> Glyoxylate. Glycolate + Oxygen <=> Glyoxylate + Hydrogen peroxide (R00475, EC 1.1.3.15). Catalysed by glycolate dehydrogenase FAD-linked subunit: HydHO_0514; glycolate dehydrogenase iron-sulfur subunit: HydHO_1162.
* Glycolate <=> Glyoxylate. Glycolate + Acceptor <=> Glyoxylate + Reduced acceptor (R00476, EC 1.1.99.14). Catalysed by glycolate dehydrogenase FAD-linked subunit: HydHO_0514; glycolate dehydrogenase iron-sulfur subunit: HydHO_1162.
* Pyruvate <=> Phosphoenolpyruvate. ATP + Pyruvate <=> ADP + Phosphoenolpyruvate (R00200, EC 2.7.1.40). Catalysed by pyruvate kinase: HydHO_0568.
* Pyruvate <=> Acetyl-CoA. Pyruvate + CoA + NAD+ <=> Acetyl-CoA + CO2 + NADH + H+ (R00209, EC 1.2.1.104). Catalysed by dihydrolipoyl dehydrogenase: HydHO_0328, HydHO_1229.
* L-Glutamate <=> L-Glutamine. 2 L-Glutamate + NADP+ <=> L-Glutamine + 2-Oxoglutarate + NADPH + H+ (R00114, EC 1.4.1.13). Catalysed by glutamate synthase (NADPH) large chain: HydHO_1206; glutamate synthase (NADPH) small chain: HydHO_1064.
* 2-Oxoglutarate <=> Succinyl-CoA. 2-Oxoglutarate + CoA + NAD+ <=> Succinyl-CoA + CO2 + NADH + H+ (R08549, EC 1.2.1.105). Catalysed by dihydrolipoyl dehydrogenase: HydHO_0328, HydHO_1229.
* 4-Aminobutanoate <=> Succinate semialdehyde. 4-Aminobutanoate + 2-Oxoglutarate <=> Succinate semialdehyde + L-Glutamate (R01648, EC 2.6.1.19). Catalysed by 4-aminobutyrate aminotransferase / (S)-3-amino-2-methylpropionate transaminase / 5-aminovalerate transaminase: HydHO_0035.
* L-Glutamyl-tRNA(Glu) <=> (S)-4-Amino-5-oxopentanoate. L-Glutamyl-tRNA(Glu) + NADPH + H+ <=> (S)-4-Amino-5-oxopentanoate + tRNA(Glu) + NADP+ (R04109, EC 1.2.1.70). Catalysed by glutamyl-tRNA reductase: HydHO_0689.
* (S)-4-Amino-5-oxopentanoate <=> 5-Aminolevulinate. 5-Aminolevulinate <=> (S)-4-Amino-5-oxopentanoate (R02272, EC 5.4.3.8). Catalysed by glutamate-1-semialdehyde 2,1-aminomutase: HydHO_0796.
* 5-Aminolevulinate <=> Porphobilinogen. 2 5-Aminolevulinate <=> Porphobilinogen + 2 H2O (R00036, EC 4.2.1.24). Catalysed by porphobilinogen synthase: HydHO_0533.
* Porphobilinogen <=> Hydroxymethylbilane. 4 Porphobilinogen + H2O <=> Hydroxymethylbilane + 4 Ammonia (R00084, EC 2.5.1.61). Catalysed by hydroxymethylbilane synthase: HydHO_1226.
* Hydroxymethylbilane <=> Uroporphyrinogen III. Hydroxymethylbilane <=> Uroporphyrinogen III + H2O (R03165, EC 4.2.1.75). Catalysed by uroporphyrinogen-III synthase: HydHO_0629.
* 3-Phospho-D-glycerate <=> 3-Phosphonooxypyruvate. 3-Phospho-D-glycerate + NAD+ <=> 3-Phosphonooxypyruvate + NADH + H+ (R01513, EC 1.1.1.95). Catalysed by D-3-phosphoglycerate dehydrogenase / 2-oxoglutarate reductase: HydHO_0783.
* D-Ribose 5-phosphate <=> 5-Phospho-alpha-D-ribose 1-diphosphate. ATP + D-Ribose 5-phosphate <=> AMP + 5-Phospho-alpha-D-ribose 1-diphosphate (R01049, EC 2.7.6.1). Catalysed by ribose-phosphate pyrophosphokinase: HydHO_0020.
* L-Serine <=> 5,10-Methylenetetrahydromethanopterin. L-Serine + 5,6,7,8-Tetrahydromethanopterin <=> 5,10-Methylenetetrahydromethanopterin + Glycine + H2O (R09099, EC 2.1.2.1). Catalysed by glycine hydroxymethyltransferase: HydHO_0488.
* 2-Phospho-D-glycerate <=> 3-Phospho-D-glycerate (R01518, EC 5.4.2.11). Catalysed by 2,3-bisphosphoglycerate-dependent phosphoglycerate mutase: HydHO_1492.
* alpha-D-Glucose 6-phosphate <=> beta-D-Fructose 6-phosphate (R02740, EC 5.3.1.9). Catalysed by glucose/mannose-6-phosphate isomerase: HydHO_0167.
* 4-Hydroxybenzoate <=> Phenol. 4-Hydroxybenzoate <=> Phenol + CO2 (R01238, EC 4.1.1.61). Catalysed by flavin prenyltransferase: HydHO_1476.
* L-Aspartate 4-semialdehyde <=> (2S,4S)-4-Hydroxy-2,3,4,5-tetrahydrodipicolinate. L-Aspartate 4-semialdehyde + Pyruvate <=> (2S,4S)-4-Hydroxy-2,3,4,5-tetrahydrodipicolinate + H2O (R10147, EC 4.3.3.7). Catalysed by 4-hydroxy-tetrahydrodipicolinate synthase: HydHO_0340.
* Ammonia <=> L-Glutamine. ATP + L-Glutamate + Ammonia <=> ADP + Orthophosphate + L-Glutamine (R00253, EC 6.3.1.2). Catalysed by glutamine synthetase: HydHO_0137.
* 3'-Phosphoadenylyl sulfate <=> Adenylyl sulfate. 3'-Phosphoadenylyl sulfate + H2O <=> Adenylyl sulfate + Orthophosphate (R00508, EC 3.1.3.7). Catalysed by bifunctional oligoribonuclease and PAP phosphatase NrnA: HydHO_1562.
* Hydrogen sulfide <=> Polysulfide. n Hydrogen sulfide + n Quinone <=> Polysulfide + n Hydroquinone (R10152, EC 1.8.5.4). Catalysed by sulfide:quinone oxidoreductase: HydHO_0131, HydHO_0591, HydHO_1486.
* Thiosulfate <=> Tetrathionate. Tetrathionate + 2 e- <=> 2 Thiosulfate (R10150). Catalysed by tetrathionate reductase subunit A: HydHO_0912; tetrathionate reductase subunit B: HydHO_0910; tetrathionate reductase subunit C: HydHO_0911.
* D-Glucose 1-phosphate <=> UDP-glucose. UTP + D-Glucose 1-phosphate <=> Diphosphate + UDP-glucose (R00289, EC 2.7.7.9). Catalysed by UTP--glucose-1-phosphate uridylyltransferase: HydHO_0603.
* UDP-glucose <=> UDP-glucuronate. UDP-glucose + H2O + 2 NAD+ <=> UDP-glucuronate + 2 NADH + 2 H+ (R00286, EC 1.1.1.22). Catalysed by UDPglucose 6-dehydrogenase: HydHO_0489.
* O-Phospho-L-serine <=> L-Serine. O-Phospho-L-serine + H2O <=> L-Serine + Orthophosphate (R00582, EC 3.1.3.3). Catalysed by phosphoserine phosphatase: HydHO_0962, HydHO_1594.
* (R)-Lactate <=> Pyruvate. (R)-Lactate + NAD+ <=> Pyruvate + NADH + H+ (R00704, EC 1.1.1.28). Catalysed by D-lactate dehydrogenase: HydHO_0832.
* D-Fructose 1-phosphate <=> Glycerone phosphate. D-Fructose 1-phosphate <=> Glycerone phosphate + D-Glyceraldehyde (R02568, EC 4.1.2.13). Catalysed by fructose 1,6-bisphosphate aldolase/phosphatase: HydHO_0599; fructose-bisphosphate aldolase / 6-deoxy-5-ketofructose 1-phosphate synthase: HydHO_0183; fructose-bisphosphate aldolase / 2-amino-3,7-dideoxy-D-threo-hept-6-ulosonate synthase: HydHO_1566.
* beta-D-Glucose <=> beta-D-Glucose 6-phosphate. ATP + beta-D-Glucose <=> ADP + beta-D-Glucose 6-phosphate (R01600, EC 2.7.1.2). Catalysed by glucokinase: HydHO_1402.
* alpha-D-Glucose <=> alpha-D-Glucose 6-phosphate. ATP + alpha-D-Glucose <=> ADP + alpha-D-Glucose 6-phosphate (R01786, EC 2.7.1.2). Catalysed by glucokinase: HydHO_1402.
* Benzoyl phosphate <=> Benzoate. Benzoyl phosphate + H2O <=> Benzoate + Orthophosphate (R01421, EC 3.6.1.7). Catalysed by acylphosphatase: HydHO_0168.
* L-Homoserine <=> O-Phospho-L-homoserine. ATP + L-Homoserine <=> ADP + O-Phospho-L-homoserine (R01771, EC 2.7.1.39). Catalysed by homoserine kinase: HydHO_0588.
* O-Phospho-L-homoserine <=> L-Threonine. O-Phospho-L-homoserine + H2O <=> L-Threonine + Orthophosphate (R01466, EC 4.2.3.1). Catalysed by threonine synthase: HydHO_0324, HydHO_0615.
* L-Homoserine <=> L-Aspartate 4-semialdehyde. L-Homoserine + NAD+ <=> L-Aspartate 4-semialdehyde + NADH + H+ (R01773, EC 1.1.1.3). Catalysed by homoserine dehydrogenase: HydHO_1394.
* L-Homoserine <=> L-Aspartate 4-semialdehyde. L-Homoserine + NADP+ <=> L-Aspartate 4-semialdehyde + NADPH + H+ (R01775, EC 1.1.1.3). Catalysed by homoserine dehydrogenase: HydHO_1394.
* LL-2,6-Diaminoheptanedioate <=> meso-2,6-Diaminoheptanedioate (R02735, EC 5.1.1.7). Catalysed by diaminopimelate epimerase: HydHO_1160.
* meso-2,6-Diaminoheptanedioate <=> L-Lysine. meso-2,6-Diaminoheptanedioate <=> L-Lysine + CO2 (R00451, EC 4.1.1.20). Catalysed by diaminopimelate decarboxylase: HydHO_0511.
* L-Fuculose 1-phosphate <=> (S)-Lactaldehyde + Glycerone phosphate. L-Fuculose 1-phosphate <=> Glycerone phosphate + (S)-Lactaldehyde (R02262, EC 4.1.2.17). Catalysed by L-fuculose-phosphate aldolase: HydHO_1032.
* D-Allose 6-phosphate <=> D-Allulose 6-phosphate (R09030, EC 5.3.1.6). Catalysed by ribose 5-phosphate isomerase B: HydHO_0352.
* 2,3,4,5-Tetrahydrodipicolinate <=> (2S,4S)-4-Hydroxy-2,3,4,5-tetrahydrodipicolinate. 2,3,4,5-Tetrahydrodipicolinate + NAD+ + H2O <=> (2S,4S)-4-Hydroxy-2,3,4,5-tetrahydrodipicolinate + NADH + H+ (R04198, EC 1.17.1.8). Catalysed by 4-hydroxy-tetrahydrodipicolinate reductase: HydHO_0070.
* 2,3,4,5-Tetrahydrodipicolinate <=> (2S,4S)-4-Hydroxy-2,3,4,5-tetrahydrodipicolinate. 2,3,4,5-Tetrahydrodipicolinate + NADP+ + H2O <=> (2S,4S)-4-Hydroxy-2,3,4,5-tetrahydrodipicolinate + NADPH + H+ (R04199, EC 1.17.1.8). Catalysed by 4-hydroxy-tetrahydrodipicolinate reductase: HydHO_0070.
* Protoanemonin <=> cis-Acetylacrylate. Protoanemonin + H2O <=> cis-Acetylacrylate (R05510, EC 3.1.1.45). Catalysed by carboxymethylenebutenolidase: HydHO_1198.
* N-Succinyl-LL-2,6-diaminoheptanedioate <=> N-Succinyl-2-L-amino-6-oxoheptanedioate. N-Succinyl-LL-2,6-diaminoheptanedioate + 2-Oxoglutarate <=> N-Succinyl-2-L-amino-6-oxoheptanedioate + L-Glutamate (R04475, EC 2.6.1.17). Catalysed by acetylornithine/N-succinyldiaminopimelate aminotransferase: HydHO_1354.
* cis-4-Carboxymethylenebut-2-en-4-olide <=> 2-Maleylacetate. cis-4-Carboxymethylenebut-2-en-4-olide + H2O <=> 2-Maleylacetate (R03893, EC 3.1.1.45). Catalysed by carboxymethylenebutenolidase: HydHO_1198.
* cis-2-Chloro-4-carboxymethylenebut-2-en-1,4-olide <=> 2-Chloromaleylacetate. cis-2-Chloro-4-carboxymethylenebut-2-en-1,4-olide + H2O <=> 2-Chloromaleylacetate (R05511, EC 3.1.1.45). Catalysed by carboxymethylenebutenolidase: HydHO_1198.
* trans-4-Carboxymethylenebut-2-en-4-olide <=> 2-Maleylacetate. trans-4-Carboxymethylenebut-2-en-4-olide + H2O <=> 2-Maleylacetate (R06838, EC 3.1.1.45). Catalysed by carboxymethylenebutenolidase: HydHO_1198.
* 2,5-Dichloro-carboxymethylenebut-2-en-4-olide <=> 2,5-Dichloro-4-oxohex-2-enedioate. 2,5-Dichloro-carboxymethylenebut-2-en-4-olide + H2O <=> 2,5-Dichloro-4-oxohex-2-enedioate (R06835, EC 3.1.1.45). Catalysed by carboxymethylenebutenolidase: HydHO_1198.
* 2,4-Diamino-6-nitrotoluene <=> 2,4-Diamino-6-hydroxylaminotoluene (R08034, EC 1.12.99.6, 1.2.7.1). Catalysed by pyruvate ferredoxin oxidoreductase alpha subunit: HydHO_0044, HydHO_1613; pyruvate ferredoxin oxidoreductase beta subunit: HydHO_0043, HydHO_1614; pyruvate ferredoxin oxidoreductase delta subunit: HydHO_0041, HydHO_1054; pyruvate ferredoxin oxidoreductase gamma subunit: HydHO_0042, HydHO_1615; hydrogenase large subunit: HydHO_0055; hydrogenase small subunit: HydHO_0056, HydHO_1406.
* 5-Fluoromuconolactone <=> 2-Maleylacetate. 5-Fluoromuconolactone + H2O <=> 2-Maleylacetate + Hydrofluoric acid (R08120, EC 3.1.1.45). Catalysed by carboxymethylenebutenolidase: HydHO_1198.
* 4-Fluoromuconolactone <=> 2-Maleylacetate. 4-Fluoromuconolactone + H2O <=> 2-Maleylacetate + Hydrofluoric acid (R08121, EC 3.1.1.45). Catalysed by carboxymethylenebutenolidase: HydHO_1198.
* 2,3,5-Trichlorodienelactone <=> 2,3,5-Trichloromaleylacetate. 2,3,5-Trichlorodienelactone + H2O <=> 2,3,5-Trichloromaleylacetate (R09136, EC 3.1.1.45). Catalysed by carboxymethylenebutenolidase: HydHO_1198.
* 3-Chloro-2-methyldienelactone <=> 3-Chloro-2-methylmaleylacetate. 3-Chloro-2-methyldienelactone + H2O <=> 3-Chloro-2-methylmaleylacetate (R09220, EC 3.1.1.45). Catalysed by carboxymethylenebutenolidase: HydHO_1198.
* 2-Chloro-5-methyl-cis-dienelactone <=> 2-Chloro-5-methylmaleylacetate. 2-Chloro-5-methyl-cis-dienelactone + H2O <=> 2-Chloro-5-methylmaleylacetate (R09222, EC 3.1.1.45). Catalysed by carboxymethylenebutenolidase: HydHO_1198.

Name of this pathway: Microbial metabolism in diverse environments - Hydrogenobaculum sp. HO
KEGG pathway hho01120
Class: Pathway map

Modules complete in this genome:
* Pentose phosphate pathway (Pentose phosphate cycle) (M00004)
* Pentose phosphate pathway, oxidative phase, glucose-6P => ribulose-5P (M00006)
* Pentose phosphate pathway, non-oxidative phase, fructose-6P => ribose-5P (M00007)
* Reductive citrate cycle (Arnon-Buchanan cycle) (M00173)
